Fructose and mannose metabolism in an organism or community that the file does not name
Subsystem of SRR9220133.asm1 (Gibbons-Lab/2021_microbiome_course_data), a genome-scale metabolic model of an organism or community that the file does not name. It holds 9 reactions and 14 genes.
The model file names no subsystems; reactions are grouped by the subsystem or pathway that their identifiers have in BiGG, VMH, KEGG or MetaCyc, so a group may be only a fragment of its pathway.

1. A6PAG
   ATP + D-Galactose -> ADP + D-Galactose 6-phosphate + H+  (cytosol)
   Genes: k141_19_34

2. A6PAG2
   ATP + Beta D-Galactose -> ADP + D-Galactose 6-phosphate + H+  (cytosol)
   Genes: k141_19_34

3. CD6P
   CTP + D-Fructose 6-phosphate -> CDP + D-Fructose 1,6-bisphosphate + H+  (cytosol)
   Genes: k141_95_68

4. D Fructose 1 phosphate D glyceraldehyde 3 phosphate lyase, EC 4.1.2.13
   D-Fructose 1-phosphate <-> Dihydroxyacetone phosphate + D-Glyceraldehyde  (cytosol)
   Genes: k141_115_32 or k141_139_169 or k141_70_86

5. ID6P
   D-Fructose 6-phosphate + ITP -> D-Fructose 1,6-bisphosphate + H+ + IDP  (cytosol)
   Genes: k141_95_68

6. Mannose 1 phosphate guanylyltransferase, EC 2.7.7.13
   GTP + H+ + D-Mannose 1-phosphate -> GDP-D-mannose + Diphosphate  (cytosol)
   Genes: k141_101_24 or k141_158_26 or k141_31_131 or k141_49_93

7. L-rhamnose transport via proton symport
   H+ [extracellular space] + L-Rhamnose [extracellular space] -> H+ [cytosol] + L-Rhamnose [cytosol]
   Genes: k141_154_125

8. D sorbitol dehydrogenase  D fructose producing, EC 1.1.1.14, 1.1.1.15
   NAD+ + D-Sorbitol -> D-Fructose + H+ + NADH  (cytosol)
   Genes: k141_116_55 or k141_147_11 or k141_154_124 or k141_154_126

9. UTP:D-fructose-6-phosphate 1-phosphotransferase EC:2.7.1.11
   D-Fructose 6-phosphate + UTP -> D-Fructose 1,6-bisphosphate + H+ + UDP  (cytosol)
   Genes: k141_95_68

Genes: k141_19_34, k141_95_68, k141_115_32, k141_139_169, k141_70_86, k141_101_24, k141_158_26, k141_31_131, k141_49_93, k141_154_125, k141_116_55, k141_147_11, k141_154_124, k141_154_126